One subsystem of Results_151015_negative_control_0.25_iMM904_NADcorrected_1127_FTHFLm (tlawrence3/Tasmanian-Devil), a genome-scale metabolic model of Saccharomyces cerevisiae S288C: 6 reactions and 6 genes.
The model file names no subsystems; reactions are grouped by the subsystem or pathway that their identifiers have in BiGG, VMH, KEGG or MetaCyc, so a group may be only a fragment of its pathway.

reaction | equation | compartment | EC | gene rule | PMID
Ethanolamine kinase | ATP + Ethanolamine => ADP + Ethanolamine_phosphate + H | cytosol | 2.7.1.82 | EKI1 [YDR147W] | -
Phosphoethanolamine cytidyltransferase | CTP + Ethanolamine_phosphate + H => CDPethanolamine + Diphosphate | cytosol | 2.7.7.14 | ECT1 [YGR007W] | -
Glycerol 3 phosphate dehydrogenase  NAD | Dihydroxyacetone_phosphate + H + Nicotinamide adenine dinucleotide reduced => Glycerol 3 phosphate + Nicotinamide adenine dinucleotide | cytosol | 1.1.1.8, 1.1.1.94 | GPD1 [YDL022W] | -
Glycerophosphodiester phosphodiesterase (Glycerophosphocholine) | sn Glycero 3 phosphocholine + H2O => Choline + Glycerol 3 phosphate + H | cytosol | 3.1.4.2, 3.1.4.46 | GDE1 [YPL110C] | -
Choline kinase | ATP + Choline => ADP + Choline_phosphate + H | cytosol | 2.7.1.32 | CKI1 [YLR133W] | -
Choline phosphate cytididyltransferase | Choline_phosphate + CTP + H => CDPcholine + Diphosphate | cytosol | 2.7.7.15 | PCT1 [YGR202C] | -

Subsystem: Glycerophospholipid metabolism